Pathway: Quorum sensing - Pseudonocardia sp. HH130629-09
KEGG pathway pseh02024
Organism: Pseudonocardia sp. HH130629-09 (Prokaryotes > Bacteria > Actinomycetota > Pseudonocardia)
Genes are placed on KEGG's reference pathway by orthology. The organism may not use every step.
Class: Cellular Processes > Cellular community - prokaryotes

Quorum sensing (QS) is a regulatory system that allows bacteria to share information about cell density and adjust gene expression accordingly. All QS bacteria produce and release chemical signal molecules called autoinducers (AIs) that increase in concentration as a function of cell density. The most commonly studied AIs belong to one of the following three categories: acylated homoserine lactones, also referred to as AI-1, used by Gram-negative bacteria; peptide signals, used by Gram-positive bacteria; and AI-2, used by both Gram-negative and Gram-positive bacteria. QS can be divided into at least 4 steps: production of AIs by the bacterial cell; release of AIs, either actively or passively, into the surrounding environment; recognition of AIs by specific receptors; and leading to changes in gene regulation once they exceed a threshold concentration. The processes controlled by QS include virulence, competence, conjugation, antibiotic production, motility, sporulation, and biofilm formation.

Genes:
* XF36_15430: anthranilate synthase component I [K01657; EC 4.1.3.27]
* XF36_20435: phospho-2-dehydro-3-deoxyheptonate aldolase [K01626; EC 2.5.1.54]
* XF36_08095: phospho-2-dehydro-3-deoxyheptonate aldolase [K01626; EC 2.5.1.54]
* XF36_20175: phenazine biosynthesis protein PhzF [K06998; EC 5.3.3.17]
* XF36_07065: Fis family transcriptional regulator [K07667]
* XF36_09185: glutamate decarboxylase [K01580; EC 4.1.1.15]
* XF36_00110: hypothetical protein [K02055]
* XF36_00100: ABC transporter permease [K02053]
* XF36_00095: ABC transporter permease [K02054]
* XF36_00105: ABC transporter [K02052]
* XF36_14405: amino acid ABC transporter substrate-binding protein [K01999]
* XF36_14385: ABC transporter permease [K01997]
* XF36_14390: branched-chain amino acid ABC transporter permease [K01998]
* XF36_14395: ABC transporter [K01995]
* XF36_14400: branched-chain amino acid ABC transporter ATPase [K01996]
* XF36_01905: N-acyl homoserine lactonase [K13075; EC 3.1.1.81]
* XF36_00460: acyl-CoA synthetase [K01897; EC 6.2.1.3]
* XF36_00875: acyl-CoA synthetase [K01897; EC 6.2.1.3]
* XF36_08045: long-chain fatty acid--CoA ligase [K01897; EC 6.2.1.3]
* XF36_19065: AMP-dependent synthetase [K01897; EC 6.2.1.3]
* XF36_29095: hypothetical protein [K01897; EC 6.2.1.3]
* XF36_24805: hypothetical protein [K01897; EC 6.2.1.3]
* XF36_17510: hypothetical protein [K10914]
* XF36_27000: Crp/Fnr family transcriptional regulator [K10914]
* XF36_11290: 5-amino-6-(5-phosphoribosylamino)uracil reductase [K11752; EC 3.5.4.26, 1.1.1.193]
* XF36_20390: peptide ABC transporter substrate-binding protein [K15580]
* XF36_12855: hypothetical protein [K15580]
* XF36_20385: peptide ABC transporter permease [K15581]
* XF36_12850: ABC transporter permease [K15581]
* XF36_12845: peptide ABC transporter permease [K15582]
* XF36_12840: methionine ABC transporter ATP-binding protein [K15583]
* XF36_12835: peptide ABC transporter ATP-binding protein [K10823]
* XF36_16070: ABC transporter substrate-binding protein [K02035]
* XF36_17655: ABC transporter substrate-binding protein [K02035]
* XF36_09850: peptide ABC transporter substrate-binding protein [K02035]
* XF36_12555: ABC transporter substrate-binding protein [K02035]
* XF36_00045: ABC transporter substrate-binding protein [K02035]
* XF36_00055: hypothetical protein [K02035]
* XF36_26930: hypothetical protein [K02035]
* XF36_16065: hypothetical protein [K02033]
* XF36_17650: peptide ABC transporter permease [K02033]
* XF36_23440: peptide ABC transporter permease [K02033]
* XF36_09845: peptide ABC transporter permease [K02033]
* XF36_12560: peptide ABC transporter [K02033]
* XF36_00040: peptide ABC transporter permease [K02033]
* XF36_26935: hypothetical protein [K02033]
* XF36_28115: hypothetical protein [K02033]
* XF36_17645: peptide ABC transporter permease [K02034]
* XF36_23435: ABC transporter permease [K02034]
* XF36_28120: hypothetical protein [K02034]
* XF36_09840: peptide ABC transporter permease [K02034]
* XF36_12565: ABC transporter permease [K02034]
* XF36_20380: peptide ABC transporter permease [K02034]
* XF36_00035: ABC transporter permease [K02034]
* XF36_26940: hypothetical protein [K02034]
* XF36_23430: peptide ABC transporter ATPase [K02031]
* XF36_09835: peptide ABC transporter ATP-binding protein [K02031]
* XF36_12570: ABC transporter ATP-binding protein [K02031]
* XF36_20375: peptide ABC transporter ATPase [K02031]
* XF36_00030: hypothetical protein [K02031]
* XF36_17640: ABC transporter ATP-binding protein [K02031]
* XF36_25465: preprotein translocase subunit YidC [K03217]
* XF36_00950: preprotein translocase subunit SecE [K03073]
* XF36_11220: preprotein translocase subunit SecG [K03075]
* XF36_01275: preprotein translocase subunit SecY [K03076]
* XF36_11670: hypothetical protein [K03210]
* XF36_07090: cell division protein FtsY [K03110]
* XF36_07115: signal recognition particle [K03106; EC 3.6.5.4]
